Phenylalanine metabolism - Sphingomonas sp. So64.6b
KEGG pathway spso00360
Organism: Sphingomonas sp. So64.6b (Prokaryotes > Bacteria > Alphaproteobacteria > Sphingomonas)
Projected from a reference pathway through KEGG orthologs, so not all of it need apply to this organism.
Only part of this genome's gene assignments is listed here.
Class: Metabolism > Amino acid metabolism

## Reactions
trans-Cinnamate => cis-3-(3-Carboxyethenyl)-3,5-cyclohexadiene-1,2-diol. trans-Cinnamate + Oxygen + NADH + H+ <=> cis-3-(3-Carboxyethenyl)-3,5-cyclohexadiene-1,2-diol + NAD+ (R06783, EC 1.14.12.19). Catalysed by 3-phenylpropionate/trans-cinnamate dioxygenase ferredoxin reductase component: G4G27_11845.
Phenylpropanoate => cis-3-(Carboxy-ethyl)-3,5-cyclo-hexadiene-1,2-diol. Phenylpropanoate + Oxygen + NADH + H+ <=> cis-3-(Carboxy-ethyl)-3,5-cyclo-hexadiene-1,2-diol + NAD+ (R06782, EC 1.14.12.19). Catalysed by 3-phenylpropionate/trans-cinnamate dioxygenase ferredoxin reductase component: G4G27_11845.
L-Phenylalanine => 2-Phenylacetamide. L-Phenylalanine + Oxygen <=> 2-Phenylacetamide + CO2 (R00698, EC 1.11.1.21). Catalysed by catalase-peroxidase: katG (G4G27_11420).
